Pyruvate metabolism in an organism or community that the file does not name
Subsystem of allOutput (diCenzo-GC/S_meliloti_pSymA_swapping), a genome-scale metabolic model of an organism or community that the file does not name. It holds 10 reactions and 18 genes.
The model file names no subsystems; reactions are grouped by the subsystem or pathway that their identifiers have in BiGG, VMH, KEGG or MetaCyc, so a group may be only a fragment of its pathway.

1. Acetyl phosphate phosphohydrolase, EC 3.6.1.7
   H2O + Acetylphosphate -> 2 H+ + Phosphate + Acetate  (cytosol)
   Genes: Annotated_BL225C.CDS.6804

2. L-Malate glyoxylate-lyase (CoA-acetylating), EC 2.3.3.9, 4.1.3.2
   H2O + Acetyl-CoA + Glyoxalate -> CoA + H+ + L-Malate  (cytosol)
   Genes: Annotated_BL225C.CDS.10304

3. (S)-Malate:NADP+ oxidoreductase(oxaloacetate-decarboxylating), EC 1.1.1.38, 1.1.1.39
   NAD + L-Malate -> NADH + Pyruvate + CO2  (cytosol)
   Genes: Annotated_BL225C.CDS.8723

4. (R)-Lactate:ferricytochrome-c 2-oxidoreductase, EC 1.1.2.4
   D-Lactate + Cytochrome c3+ <-> H+ + Pyruvate + Cytochrome c2+  (cytosol)
   Genes: Annotated_BL225C.CDS.9092

5. (S)-Lactate:ferricytochrome-c 2-oxidoreductase, EC 1.1.2.3
   2 Cytochrome c3+ + L-Lactate <-> 2 H+ + Pyruvate + 2 Cytochrome c2+  (cytosol)
   Genes: Annotated_BL225C.CDS.9251 or Annotated_BL225C.CDS.7234 or Annotated_BL225C.CDS.12259

6. ATP:pyruvate,orthophosphate phosphotransferase, EC 2.7.9.1
   H+ + Phosphate + ATP + Pyruvate <-> PPi + AMP + Phosphoenolpyruvate  (cytosol)
   Genes: Annotated_BL225C.CDS.7690

7. (S)-Malate:NADP+ oxidoreductase(oxaloacetate-decarboxylating), EC 1.1.1.40
   NADP + L-Malate -> NADPH + Pyruvate + CO2  (cytosol)
   Genes: Annotated_BL225C.CDS.7175

8. (S)-lactaldehyde:NAD+ oxidoreductase, EC 1.2.1.-, 1.2.1.21, 1.2.1.22
   NAD + H2O + L-Lactaldehyde <-> NADH + 2 H+ + L-Lactate  (cytosol)
   Genes: ((Annotated_BL225C.CDS.10192 or Annotated_BL225C.CDS.12216) or (Annotated_BL225C.CDS.7378 and Annotated_BL225C.CDS.7378)) or ((Annotated_BL225C.CDS.3971 or Annotated_BL225C.CDS.12091))

9. S-(2-Hydroxyacyl)glutathione hydrolase, EC 3.1.2.6
   H2O + (R)-S-Lactoylglutathione -> GSH + H+ + D-Lactate  (cytosol)
   Genes: Annotated_BL225C.CDS.9627 or Annotated_BL225C.CDS.12286 or Annotated_BL225C.CDS.12285

10. S Lactoylglutathione methylglyoxal lyase isomerizing, EC 4.4.1.5
   (R)-S-Lactoylglutathione <-> GSH + 2-Oxopropanal  (cytosol)
   Genes: Annotated_BL225C.CDS.8606

Genes: Annotated_BL225C.CDS.9092, Annotated_BL225C.CDS.9251, Annotated_BL225C.CDS.7234, Annotated_BL225C.CDS.12259, Annotated_BL225C.CDS.7690, Annotated_BL225C.CDS.8723, Annotated_BL225C.CDS.7175, Annotated_BL225C.CDS.6804, Annotated_BL225C.CDS.10304, Annotated_BL225C.CDS.10192, Annotated_BL225C.CDS.12216, Annotated_BL225C.CDS.7378, Annotated_BL225C.CDS.3971, Annotated_BL225C.CDS.12091, Annotated_BL225C.CDS.9627, Annotated_BL225C.CDS.12286, Annotated_BL225C.CDS.12285, Annotated_BL225C.CDS.8606